One subsystem of AGORA2 Cutibacterium acnes HL002PA1, a genome-scale metabolic model of Cutibacterium acnes HL002PA1, version 2.01: 159 reactions and 65 genes (part 2 of 2).

88. 1-tetradec-7-enoyl-sn-glycerol 3-phosphate O-acyltransferase (n-C14:1), EC 2.3.1.51
   1-tetradec-7-enoyl-sn-glycerol 3-phosphate + cis-tetradec-7-enoyl-[acyl-carrier protein] (n-C14:1) => acyl carrier protein + 1,2-ditetradec-7-enoyl-sn-glycerol 3-phosphate  (cytosol)
   Genes: WP_032501366.1 or WP_002517791.1 or HMPREF9613_RS06645 or WP_002516470.1 or WP_002515236.1 or HMPREF9613_RS05445 or HMPREF9613_RS00205
   MetaNetX MNXR68313

89. CDP-diacylglycerol synthetase (n-C14:1), EC 2.7.7.41
   CTP + proton + 1,2-ditetradec-7-enoyl-sn-glycerol 3-phosphate => CDP-1,2-ditetradec-7-enoylglycerol + Diphosphate  (cytosol)
   Genes: HMPREF9613_RS01035 or WP_002516978.1
   MetaNetX MNXR68649

90. 1-hexadecanoyl-sn-glycerol 3-phosphate O-acyltransferase (n-C16:0), EC 2.3.1.51
   1-hexadecanoyl-sn-glycerol 3-phosphate + Palmitoyl-ACP (n-C16:0ACP) => acyl carrier protein + 1,2-dihexadecanoyl-sn-glycerol 3-phosphate  (cytosol)
   Genes: WP_002517791.1 or WP_032501366.1 or HMPREF9613_RS00205 or HMPREF9613_RS05445 or WP_002515236.1 or HMPREF9613_RS06645 or WP_002516470.1
   MetaNetX MNXR81583

91. 1-hexadec-7-enoyl-sn-glycerol 3-phosphate O-acyltransferase (n-C16:1), EC 2.3.1.51
   1-hexadec-9-enoyl-sn-glycerol 3-phosphate + cis-hexadec-9-enoyl-[acyl-carrier protein] (n-C16:1) => acyl carrier protein + 1,2-dihexadec-9-enoyl-sn-glycerol 3-phosphate  (cytosol)
   Genes: WP_002517791.1 or WP_032501366.1 or HMPREF9613_RS00205 or HMPREF9613_RS05445 or WP_002515236.1 or WP_002516470.1 or HMPREF9613_RS06645
   MetaNetX MNXR81585

92. CDP-diacylglycerol synthetase (n-C16:1), EC 2.7.7.41
   CTP + proton + 1,2-dihexadec-9-enoyl-sn-glycerol 3-phosphate => CDP-1,2-dihexadec-9-enoylglycerol + Diphosphate  (cytosol)
   Genes: WP_002516978.1 or HMPREF9613_RS01035
   MetaNetX MNXR68652

93. 1-octadec-7-enoyl-sn-glycerol 3-phosphate O-acyltransferase (n-C18:1), EC 2.3.1.51
   1-octadec-11-enoyl-sn-glycerol 3-phosphate + cis-octadec-11-enoyl-[acyl-carrier protein] (n-C18:1) => acyl carrier protein + 1,2-dioctadec-11-enoyl-sn-glycerol 3-phosphate  (cytosol)
   Genes: HMPREF9613_RS06645 or WP_002516470.1 or WP_002515236.1 or HMPREF9613_RS05445 or HMPREF9613_RS00205 or WP_032501366.1 or WP_002517791.1
   MetaNetX MNXR81588

94. CDP-diacylglycerol synthetase (n-C18:1), EC 2.7.7.41
   CTP + proton + 1,2-dioctadec-11-enoyl-sn-glycerol 3-phosphate => CDP-1,2-dioctadec-11-enoylglycerol + Diphosphate  (cytosol)
   Genes: HMPREF9613_RS01035 or WP_002516978.1
   MetaNetX MNXR68654

95. N-Acyl-L-amino-acid amidohydrolase
   N-Acyl-L-amino acid + Water <=> R total + proton + L-2-Amino acid  (cytosol)
   Genes: WP_002525091.1

96. 1,2-Diacyl-3-beta-D-galactosyl-sn-glycerol acylhydrolase
   D-Galactosyldiacylglycerol + 2 Water <=> Galactosylglycerol + 2 R total + 2 proton  (cytosol)
   Genes: WP_002529442.1 or WP_002519630.1 or WP_002518214.1

97. 6-carboxyhexanoate-CoA ligase, EC 6.2.1.14
   ATP + Coenzyme A + Pimelate => AMP + Pimeloyl-CoA + Diphosphate  (cytosol)
   MetaNetX MNXR1141

98. diacylglycerol kinase (n-C12:0), EC 2.7.1.107
   1,2-Diacyl-sn-glycerol (didodecanoyl, n-C12:0) + ATP => ADP + proton + 1,2-didodecanoyl-sn-glycerol 3-phosphate  (cytosol)
   Genes: WP_002515033.1 or WP_002522165.1
   MetaNetX MNXR94179

99. diacylglycerol kinase (n-C14:0), EC 2.7.1.107
   1,2-Diacyl-sn-glycerol (ditetradecanoyl, n-C14:0) + ATP => ADP + proton + 1,2-ditetradecanoyl-sn-glycerol 3-phosphate  (cytosol)
   Genes: WP_002522165.1 or WP_002515033.1
   MetaNetX MNXR94180

100. diacylglycerol kinase (n-C14:1), EC 2.7.1.107
   1,2-Diacyl-sn-glycerol (ditetradec-7-enoyl, n-C14:1) + ATP => ADP + proton + 1,2-ditetradec-7-enoyl-sn-glycerol 3-phosphate  (cytosol)
   Genes: WP_002515033.1 or WP_002522165.1
   MetaNetX MNXR94181

101. diacylglycerol kinase (n-C16:0), EC 2.7.1.107
   1,2-Diacyl-sn-glycerol (dihexadecanoyl, n-C16:0) + ATP => ADP + proton + 1,2-dihexadecanoyl-sn-glycerol 3-phosphate  (cytosol)
   Genes: WP_002522165.1 or WP_002515033.1
   MetaNetX MNXR82117

102. diacylglycerol kinase (n-C16:1), EC 2.7.1.107
   1,2-Diacyl-sn-glycerol (dihexadec-9-enoyl, n-C16:1) + ATP => ADP + proton + 1,2-dihexadec-9-enoyl-sn-glycerol 3-phosphate  (cytosol)
   Genes: WP_002522165.1 or WP_002515033.1
   MetaNetX MNXR94182

103. diacylglycerol kinase (n-C18:1), EC 2.7.1.107
   1,2-Diacyl-sn-glycerol (dioctadec-11-enoyl, n-C18:1) + ATP => ADP + proton + 1,2-dioctadec-11-enoyl-sn-glycerol 3-phosphate  (cytosol)
   Genes: WP_002522165.1 or WP_002515033.1
   MetaNetX MNXR94184

104. Ethanolamine-Phosphate Cytidylyltransferase, EC 2.7.7.14
   (2-Aminoethyl)phosphonate + CTP + proton => CMP-2-aminoethylphosphonate + Diphosphate  (cytosol)
   Genes: HMPREF9613_RS04925

105. Glycerophosphodiester Phosphodiesterase (Glycerophosphocholine), EC 3.1.4.2, 3.1.4.46
   sn-Glycero-3-phosphocholine + Water => Choline + Glycerol 3-phosphate + proton  (cytosol)
   Genes: WP_002517875.1 or HMPREF9613_RS02400 or WP_009640054.1 or WP_002520352.1 or HMPREF9613_RS03085
   Rhea 16064; KEGG R01030; MetaNetX MNXR100410

106. Choline dehydrogenase (NADP)
   Choline + Nicotinamide adenine dinucleotide phosphate <=> betaine aldehyde + proton + Nicotinamide adenine dinucleotide phosphate - reduced  (cytosol)
   Genes: HMPREF9613_RS10425 or HMPREF9613_RS03830 or WP_002515577.1 or HMPREF9613_RS06850 or WP_002520084.1 or HMPREF9613_RS09295

107. Phosphatidylcholine:Sterol O-Acyltransferase, EC 2.3.1.43
   cholesterol + Phosphatidylcholine => lysophosphatidylcholine + cholesterol ester  (cytosol)
   Genes: HMPREF9613_RS02520 or WP_002525155.1
   Rhea 21207; KEGG R02114

108. Lysolecithin 2,3-acylmutase
   2-Acyl-Sn-Glycero-3-Phosphocholine <=> lysophosphatidylcholine  (cytosol)
   Genes: WP_002529441.1 or HMPREF9613_RS02235

109. anteisopentadecanoyl-Diacylglycerol kinase, EC 2.7.1.107
   1,2-Dianteisopentadecanoyl-sn-glycerol + ATP => ADP + proton + 1,2-dianteisopentadecanoyl-sn-glycerol 3-phosphate (12-methyl-tetradecanoyl, anteiso-C15)  (cytosol)
   Genes: WP_002515033.1 or WP_002522165.1
   MetaNetX MNXR28714

110. isohexadecanoyl-Diacylglycerol kinase, EC 2.7.1.107
   1,2-Diisohexadecanoyl-sn-glycerol + ATP => ADP + proton + 1,2-diisohexadecanoyl-sn-glycerol 3-phosphate (14-methyl-pentadecanoyl, iso-C16)  (cytosol)
   Genes: WP_002515033.1 or WP_002522165.1
   MetaNetX MNXR28715

111. isopentadecanoyl-Diacylglycerol kinase, EC 2.7.1.107
   1,2-Diisopentadecanoyl-sn-glycerol + ATP => ADP + proton + 1,2-diisopentadecanoyl-sn-glycerol 3-phosphate (13-methyl-tetradecanoyl, iso-C15)  (cytosol)
   Genes: WP_002515033.1 or WP_002522165.1
   MetaNetX MNXR28713

112. isotetradecanoyl-Diacylglycerol kinase, EC 2.7.1.107
   1,2-Diisotetradecanoyl-sn-glycerol + ATP => ADP + proton + 1,2-diisotetradecanoyl-sn-glycerol 3-phosphate (12-methyl-tridecanoyl, iso-C14)  (cytosol)
   Genes: WP_002522165.1 or WP_002515033.1
   MetaNetX MNXR28712

113. Lysophospholipase L1 (2-acylglycerophosphotidate, n-C12:0), EC 3.1.1.5
   1-acyl-sn-glycerol 3-phosphate(2-) + Water => laurate + Glycerol 3-phosphate + proton  (cytosol)
   Genes: (HMPREF9613_RS06060 or HMPREF9613_RS06065 or WP_002518388.1 or HMPREF9613_RS10975 or WP_002515422.1) or (HMPREF9613_RS09960 or HMPREF9613_RS00560 or HMPREF9613_RS00565 or HMPREF9613_RS09965)
   MetaNetX MNXR3269

114. Lysophospholipase L1 (2-acylglycerophosphotidate, n-C14:0), EC 3.1.1.5
   1-tetradecanoyl-sn-glycerol 3-phosphate + Water => Glycerol 3-phosphate + proton + tetradecanoate (n-C14:0)  (cytosol)
   Genes: (HMPREF9613_RS06065 or HMPREF9613_RS06060 or HMPREF9613_RS10975 or WP_002515422.1 or WP_002518388.1) or (HMPREF9613_RS09965 or HMPREF9613_RS00565 or HMPREF9613_RS00560 or HMPREF9613_RS09960)
   MetaNetX MNXR3270

115. Lysophospholipase L1 (2-acylglycerophosphotidate, n-C14:1), EC 3.1.1.5
   1-tetradec-7-enoyl-sn-glycerol 3-phosphate + Water => Glycerol 3-phosphate + proton + tetradecenoate (n-C14:1)  (cytosol)
   Genes: (HMPREF9613_RS10975 or WP_002515422.1 or WP_002518388.1 or HMPREF9613_RS06065 or HMPREF9613_RS06060) or (HMPREF9613_RS09965 or HMPREF9613_RS00565 or HMPREF9613_RS00560 or HMPREF9613_RS09960)
   MetaNetX MNXR69333

116. Lysophospholipase L1 (2-acylglycerophosphotidate, n-C16:0), EC 3.1.1.5
   1-hexadecanoyl-sn-glycerol 3-phosphate + Water => Glycerol 3-phosphate + proton + Hexadecanoate (n-C16:0)  (cytosol)
   Genes: (HMPREF9613_RS06060 or HMPREF9613_RS06065 or WP_002515422.1 or HMPREF9613_RS10975 or WP_002518388.1) or (HMPREF9613_RS09965 or HMPREF9613_RS00565 or HMPREF9613_RS00560 or HMPREF9613_RS09960)
   MetaNetX MNXR69334

117. Lysophospholipase L1 (2-acylglycerophosphotidate, n-C16:1), EC 3.1.1.5
   1-hexadec-9-enoyl-sn-glycerol 3-phosphate + Water => Glycerol 3-phosphate + proton + Hexadecenoate (n-C16:1)  (cytosol)
   Genes: (WP_002518388.1 or HMPREF9613_RS10975 or WP_002515422.1 or HMPREF9613_RS06065 or HMPREF9613_RS06060) or (HMPREF9613_RS09960 or HMPREF9613_RS00560 or HMPREF9613_RS00565 or HMPREF9613_RS09965)
   MetaNetX MNXR80380

118. Lysophospholipase L1 (2-acylglycerophosphotidate, n-C18:1), EC 3.1.1.5
   1-octadec-11-enoyl-sn-glycerol 3-phosphate + Water => Glycerol 3-phosphate + proton + octadecenoate (n-C18:1)  (cytosol)
   Genes: (WP_002515422.1 or HMPREF9613_RS10975 or WP_002518388.1 or HMPREF9613_RS06060 or HMPREF9613_RS06065) or (HMPREF9613_RS00565 or HMPREF9613_RS00560 or HMPREF9613_RS09960 or HMPREF9613_RS09965)
   MetaNetX MNXR69337

119. Lysophospholipase L1 (2-acylglycerophosphoethanolamine, n-C12:0), EC 3.1.1.5
   1-Acyl-sn-glycero-3-phosphoethanolamine (n-C12:0) + Water => laurate + sn-Glycero-3-phosphoethanolamine + proton  (cytosol)
   Genes: (HMPREF9613_RS10975 or WP_002515422.1 or WP_002518388.1 or HMPREF9613_RS06060 or HMPREF9613_RS06065) or (HMPREF9613_RS09965 or HMPREF9613_RS00560 or HMPREF9613_RS09960 or HMPREF9613_RS00565)
   MetaNetX MNXR94194

120. Glycerophosphodiester phosphodiesterase (Glycerophosphoethanolamine), EC 3.1.4.46
   sn-Glycero-3-phosphoethanolamine + Water => Ethanolamine + Glycerol 3-phosphate + proton  (cytosol)
   Genes: HMPREF9613_RS02400 or WP_002517875.1 or WP_002520352.1 or WP_009640054.1 or HMPREF9613_RS03085
   MetaNetX MNXR2803

121. Lysophospholipase L1 (2-acylglycerophosphoethanolamine, n-C14:0), EC 3.1.1.5
   1-Acyl-sn-glycero-3-phosphoethanolamine (n-C14:0) + Water => sn-Glycero-3-phosphoethanolamine + proton + tetradecanoate (n-C14:0)  (cytosol)
   Genes: (HMPREF9613_RS06065 or HMPREF9613_RS06060 or WP_002518388.1 or HMPREF9613_RS10975 or WP_002515422.1) or (HMPREF9613_RS09965 or HMPREF9613_RS09960 or HMPREF9613_RS00560 or HMPREF9613_RS00565)
   MetaNetX MNXR3277

122. Lysophospholipase L1 (2-acylglycerophosphoethanolamine, n-C14:1), EC 3.1.1.5
   1-Acyl-sn-glycero-3-phosphoethanolamine (n-C14:1) + Water => sn-Glycero-3-phosphoethanolamine + proton + tetradecenoate (n-C14:1)  (cytosol)
   Genes: (WP_002518388.1 or HMPREF9613_RS10975 or WP_002515422.1 or HMPREF9613_RS06065 or HMPREF9613_RS06060) or (HMPREF9613_RS00565 or HMPREF9613_RS00560 or HMPREF9613_RS09960 or HMPREF9613_RS09965)
   MetaNetX MNXR94195

123. Lysophospholipase L1 (2-acylglycerophosphoethanolamine, n-C16:0), EC 3.1.1.5
   1-Acyl-sn-glycero-3-phosphoethanolamine (n-C16:0) + Water => sn-Glycero-3-phosphoethanolamine + proton + Hexadecanoate (n-C16:0)  (cytosol)
   Genes: (HMPREF9613_RS06060 or HMPREF9613_RS06065 or WP_002518388.1 or HMPREF9613_RS10975 or WP_002515422.1) or (HMPREF9613_RS09965 or HMPREF9613_RS09960 or HMPREF9613_RS00560 or HMPREF9613_RS00565)
   MetaNetX MNXR3279

124. Lysophospholipase L1 (2-acylglycerophosphoethanolamine, n-C16:1), EC 3.1.1.5
   1-Acyl-sn-glycero-3-phosphoethanolamine (n-C16:1) + Water => sn-Glycero-3-phosphoethanolamine + proton + Hexadecenoate (n-C16:1)  (cytosol)
   Genes: (HMPREF9613_RS06060 or HMPREF9613_RS06065 or HMPREF9613_RS10975 or WP_002515422.1 or WP_002518388.1) or (HMPREF9613_RS09965 or HMPREF9613_RS00565 or HMPREF9613_RS09960 or HMPREF9613_RS00560)
   MetaNetX MNXR94196

125. Lysophospholipase L1 (2-acylglycerophosphoethanolamine, n-C18:0), EC 3.1.1.5
   1-Acyl-sn-glycero-3-phosphoethanolamine (n-C18:0) + Water => sn-Glycero-3-phosphoethanolamine + proton + octadecanoate (n-C18:0)  (cytosol)
   Genes: (WP_002515422.1 or HMPREF9613_RS10975 or WP_002518388.1 or HMPREF9613_RS06060 or HMPREF9613_RS06065) or (HMPREF9613_RS00565 or HMPREF9613_RS09960 or HMPREF9613_RS00560 or HMPREF9613_RS09965)
   MetaNetX MNXR80382

126. Lysophospholipase L1 (2-acylglycerophosphoethanolamine, n-C18:1), EC 3.1.1.5
   1-Acyl-sn-glycero-3-phosphoethanolamine (n-C18:1) + Water => sn-Glycero-3-phosphoethanolamine + proton + octadecenoate (n-C18:1)  (cytosol)
   Genes: (HMPREF9613_RS06065 or HMPREF9613_RS06060 or WP_002518388.1 or WP_002515422.1 or HMPREF9613_RS10975) or (HMPREF9613_RS09965 or HMPREF9613_RS00565 or HMPREF9613_RS09960 or HMPREF9613_RS00560)
   MetaNetX MNXR80383

127. Lysophospholipase L1 (2-acylglycerophosphoglycerol, n-C12:0), EC 3.1.1.5
   1-Acyl-sn-glycero-3-phosphoglycerol (n-C12:0) + Water => laurate + Glycerophosphoglycerol + proton  (cytosol)
   Genes: (HMPREF9613_RS06060 or HMPREF9613_RS06065 or WP_002518388.1 or WP_002515422.1 or HMPREF9613_RS10975) or (HMPREF9613_RS09965 or HMPREF9613_RS00565 or HMPREF9613_RS09960 or HMPREF9613_RS00560)
   MetaNetX MNXR94197

128. Glycerophosphodiester phosphodiesterase (Glycerophosphoglycerol), EC 3.1.4.46
   Glycerophosphoglycerol + Water => Glycerol 3-phosphate + Glycerol + proton  (cytosol)
   Genes: WP_002517875.1 or HMPREF9613_RS02400 or WP_009640054.1 or WP_002520352.1 or HMPREF9613_RS03085
   MetaNetX MNXR69183

129. Lysophospholipase L1 (2-acylglycerophosphoglycerol, n-C14:0), EC 3.1.1.5
   1-Acyl-sn-glycero-3-phosphoglycerol (n-C14:0) + Water => Glycerophosphoglycerol + proton + tetradecanoate (n-C14:0)  (cytosol)
   Genes: (HMPREF9613_RS10975 or WP_002515422.1 or WP_002518388.1 or HMPREF9613_RS06065 or HMPREF9613_RS06060) or (HMPREF9613_RS00560 or HMPREF9613_RS09960 or HMPREF9613_RS00565 or HMPREF9613_RS09965)
   MetaNetX MNXR94198

130. Lysophospholipase L1 (2-acylglycerophosphoglycerol, n-C14:1), EC 3.1.1.5
   1-Acyl-sn-glycero-3-phosphoglycerol (n-C14:1) + Water => Glycerophosphoglycerol + proton + tetradecenoate (n-C14:1)  (cytosol)
   Genes: (WP_002515422.1 or HMPREF9613_RS10975 or WP_002518388.1 or HMPREF9613_RS06065 or HMPREF9613_RS06060) or (HMPREF9613_RS00565 or HMPREF9613_RS00560 or HMPREF9613_RS09960 or HMPREF9613_RS09965)
   MetaNetX MNXR94199

131. Lysophospholipase L1 (2-acylglycerophosphoglycerol, n-C16:0), EC 3.1.1.5
   1-Acyl-sn-glycero-3-phosphoglycerol (n-C16:0) + Water => Glycerophosphoglycerol + proton + Hexadecanoate (n-C16:0)  (cytosol)
   Genes: (WP_002518388.1 or WP_002515422.1 or HMPREF9613_RS10975 or HMPREF9613_RS06060 or HMPREF9613_RS06065) or (HMPREF9613_RS00565 or HMPREF9613_RS00560 or HMPREF9613_RS09960 or HMPREF9613_RS09965)
   MetaNetX MNXR94200

132. Lysophospholipase L1 (2-acylglycerophosphoglycerol, n-C16:1), EC 3.1.1.5
   1-Acyl-sn-glycero-3-phosphoglycerol (n-C16:1) + Water => Glycerophosphoglycerol + proton + Hexadecenoate (n-C16:1)  (cytosol)
   Genes: (HMPREF9613_RS06060 or HMPREF9613_RS06065 or HMPREF9613_RS10975 or WP_002515422.1 or WP_002518388.1) or (HMPREF9613_RS09960 or HMPREF9613_RS00560 or HMPREF9613_RS00565 or HMPREF9613_RS09965)
   MetaNetX MNXR94201

133. Lysophospholipase L1 (2-acylglycerophosphoglycerol, n-C18:0), EC 3.1.1.5
   1-Acyl-sn-glycero-3-phosphoglycerol (n-C18:0) + Water => Glycerophosphoglycerol + proton + octadecanoate (n-C18:0)  (cytosol)
   Genes: (HMPREF9613_RS06065 or HMPREF9613_RS06060 or WP_002515422.1 or HMPREF9613_RS10975 or WP_002518388.1) or (HMPREF9613_RS00565 or HMPREF9613_RS09960 or HMPREF9613_RS00560 or HMPREF9613_RS09965)
   MetaNetX MNXR94202

134. Lysophospholipase L1 (2-acylglycerophosphoglycerol, n-C18:1), EC 3.1.1.5
   1-Acyl-sn-glycero-3-phosphoglycerol (n-C18:1) + Water => Glycerophosphoglycerol + proton + octadecenoate (n-C18:1)  (cytosol)
   Genes: (HMPREF9613_RS06060 or HMPREF9613_RS06065 or WP_002515422.1 or HMPREF9613_RS10975 or WP_002518388.1) or (HMPREF9613_RS00560 or HMPREF9613_RS09960 or HMPREF9613_RS00565 or HMPREF9613_RS09965)
   MetaNetX MNXR69346

135. Lysophospholipase L2 (2-acylglycerophosphotidate, n-C12:0), EC 3.1.1.5
   2-dodecanoyl-sn-glycerol 3-phosphate + Water => laurate + Glycerol 3-phosphate + 2 proton  (cytosol)
   Genes: (HMPREF9613_RS06060 or HMPREF9613_RS06065 or WP_002518388.1 or HMPREF9613_RS10975 or WP_002515422.1) or (HMPREF9613_RS09965 or HMPREF9613_RS00565 or HMPREF9613_RS09960 or HMPREF9613_RS00560)
   MetaNetX MNXR69347

136. Lysophospholipase L2 (2-acylglycerophosphotidate, n-C14:0), EC 3.1.1.5
   2-tetradecanoyl-sn-glycerol 3-phosphate + Water => Glycerol 3-phosphate + 2 proton + tetradecanoate (n-C14:0)  (cytosol)
   Genes: (HMPREF9613_RS06060 or HMPREF9613_RS06065 or WP_002518388.1 or WP_002515422.1 or HMPREF9613_RS10975) or (HMPREF9613_RS09965 or HMPREF9613_RS00565 or HMPREF9613_RS00560 or HMPREF9613_RS09960)
   MetaNetX MNXR69348

137. Lysophospholipase L2 (2-acylglycerophosphotidate, n-C14:1), EC 3.1.1.5
   2-tetradec-7-enoyl-sn-glycerol 3-phosphate + Water => Glycerol 3-phosphate + 2 proton + tetradecenoate (n-C14:1)  (cytosol)
   Genes: (HMPREF9613_RS06065 or HMPREF9613_RS06060 or WP_002518388.1 or HMPREF9613_RS10975 or WP_002515422.1) or (HMPREF9613_RS09965 or HMPREF9613_RS09960 or HMPREF9613_RS00560 or HMPREF9613_RS00565)
   MetaNetX MNXR69349

138. Lysophospholipase L2 (2-acylglycerophosphotidate, n-C16:0), EC 3.1.1.5
   2-hexadecanoyl-sn-glycerol 3-phosphate + Water => Glycerol 3-phosphate + 2 proton + Hexadecanoate (n-C16:0)  (cytosol)
   Genes: (HMPREF9613_RS06065 or HMPREF9613_RS06060 or HMPREF9613_RS10975 or WP_002515422.1 or WP_002518388.1) or (HMPREF9613_RS09965 or HMPREF9613_RS00565 or HMPREF9613_RS00560 or HMPREF9613_RS09960)
   MetaNetX MNXR83224

139. Lysophospholipase L2 (2-acylglycerophosphotidate, n-C16:1), EC 3.1.1.5
   2-hexadec-9-enoyl-sn-glycerol 3-phosphate + Water => Glycerol 3-phosphate + 2 proton + Hexadecenoate (n-C16:1)  (cytosol)
   Genes: (WP_002518388.1 or WP_002515422.1 or HMPREF9613_RS10975 or HMPREF9613_RS06065 or HMPREF9613_RS06060) or (HMPREF9613_RS09965 or HMPREF9613_RS00565 or HMPREF9613_RS00560 or HMPREF9613_RS09960)
   MetaNetX MNXR80385

140. Lysophospholipase L2 (2-acylglycerophosphotidate, n-C18:0), EC 3.1.1.5
   2-octadecanoyl-sn-glycerol 3-phosphate + Water => Glycerol 3-phosphate + 2 proton + octadecanoate (n-C18:0)  (cytosol)
   Genes: (HMPREF9613_RS06060 or HMPREF9613_RS06065 or HMPREF9613_RS10975 or WP_002515422.1 or WP_002518388.1) or (HMPREF9613_RS00565 or HMPREF9613_RS00560 or HMPREF9613_RS09960 or HMPREF9613_RS09965)
   MetaNetX MNXR83225

141. Lysophospholipase L2 (2-acylglycerophosphotidate, n-C18:1), EC 3.1.1.5
   2-octadec-11-enoyl-sn-glycerol 3-phosphate + Water => Glycerol 3-phosphate + 2 proton + octadecenoate (n-C18:1)  (cytosol)
   Genes: (HMPREF9613_RS06065 or HMPREF9613_RS06060 or HMPREF9613_RS10975 or WP_002515422.1 or WP_002518388.1) or (HMPREF9613_RS00565 or HMPREF9613_RS09960 or HMPREF9613_RS00560 or HMPREF9613_RS09965)
   MetaNetX MNXR69352

142. Lysophospholipase L2 (2-acylglycerophosphoethanolamine, n-C12:0), EC 3.1.1.5
   2-Acyl-sn-glycero-3-phosphoethanolamine (n-C12:0) + Water => laurate + sn-Glycero-3-phosphoethanolamine + proton  (cytosol)
   Genes: (WP_002518388.1 or WP_002515422.1 or HMPREF9613_RS10975 or HMPREF9613_RS06060 or HMPREF9613_RS06065) or (HMPREF9613_RS00565 or HMPREF9613_RS00560 or HMPREF9613_RS09960 or HMPREF9613_RS09965)
   MetaNetX MNXR94217

143. Lysophospholipase L2 (2-acylglycerophosphoethanolamine, n-C14:0), EC 3.1.1.5
   2-Acyl-sn-glycero-3-phosphoethanolamine (n-C14:0) + Water => sn-Glycero-3-phosphoethanolamine + proton + tetradecanoate (n-C14:0)  (cytosol)
   Genes: (WP_002515422.1 or HMPREF9613_RS10975 or WP_002518388.1 or HMPREF9613_RS06060 or HMPREF9613_RS06065) or (HMPREF9613_RS00560 or HMPREF9613_RS09960 or HMPREF9613_RS00565 or HMPREF9613_RS09965)
   MetaNetX MNXR3312

144. Lysophospholipase L2 (2-acylglycerophosphoethanolamine, n-C14:1), EC 3.1.1.5
   2-Acyl-sn-glycero-3-phosphoethanolamine (n-C14:1) + Water => sn-Glycero-3-phosphoethanolamine + proton + tetradecenoate (n-C14:1)  (cytosol)
   Genes: (HMPREF9613_RS06060 or HMPREF9613_RS06065 or WP_002515422.1 or HMPREF9613_RS10975 or WP_002518388.1) or (HMPREF9613_RS00560 or HMPREF9613_RS09960 or HMPREF9613_RS00565 or HMPREF9613_RS09965)
   MetaNetX MNXR94218

145. Lysophospholipase L2 (2-acylglycerophosphoethanolamine, n-C16:0), EC 3.1.1.5
   2-Acyl-sn-glycero-3-phosphoethanolamine (n-C16:0) + Water => sn-Glycero-3-phosphoethanolamine + proton + Hexadecanoate (n-C16:0)  (cytosol)
   Genes: (HMPREF9613_RS06065 or HMPREF9613_RS06060 or WP_002515422.1 or HMPREF9613_RS10975 or WP_002518388.1) or (HMPREF9613_RS00560 or HMPREF9613_RS09960 or HMPREF9613_RS00565 or HMPREF9613_RS09965)
   MetaNetX MNXR69370

146. Lysophospholipase L2 (2-acylglycerophosphoethanolamine, n-C16:1), EC 3.1.1.5
   2-Acyl-sn-glycero-3-phosphoethanolamine (n-C16:1) + Water => sn-Glycero-3-phosphoethanolamine + proton + Hexadecenoate (n-C16:1)  (cytosol)
   Genes: (HMPREF9613_RS06065 or HMPREF9613_RS06060 or WP_002518388.1 or HMPREF9613_RS10975 or WP_002515422.1) or (HMPREF9613_RS09965 or HMPREF9613_RS00560 or HMPREF9613_RS09960 or HMPREF9613_RS00565)
   MetaNetX MNXR94219

147. Lysophospholipase L2 (2-acylglycerophosphoethanolamine, n-C18:0), EC 3.1.1.5
   2-Acyl-sn-glycero-3-phosphoethanolamine (n-C18:0) + Water => sn-Glycero-3-phosphoethanolamine + proton + octadecanoate (n-C18:0)  (cytosol)
   Genes: (HMPREF9613_RS06065 or HMPREF9613_RS06060 or WP_002518388.1 or HMPREF9613_RS10975 or WP_002515422.1) or (HMPREF9613_RS09965 or HMPREF9613_RS00565 or HMPREF9613_RS09960 or HMPREF9613_RS00560)
   MetaNetX MNXR69371

148. Lysophospholipase L2 (2-acylglycerophosphoethanolamine, n-C18:1), EC 3.1.1.5
   2-Acyl-sn-glycero-3-phosphoethanolamine (n-C18:1) + Water => sn-Glycero-3-phosphoethanolamine + proton + octadecenoate (n-C18:1)  (cytosol)
   Genes: (HMPREF9613_RS10975 or WP_002515422.1 or WP_002518388.1 or HMPREF9613_RS06065 or HMPREF9613_RS06060) or (HMPREF9613_RS09965 or HMPREF9613_RS00565 or HMPREF9613_RS09960 or HMPREF9613_RS00560)
   MetaNetX MNXR94220

149. Lysophospholipase L2 (2-acylglycerophosphoglycerol, n-C12:0), EC 3.1.1.5
   2-Acyl-sn-glycero-3-phosphoglycerol (n-C12:0) + Water => laurate + Glycerophosphoglycerol + proton  (cytosol)
   Genes: (HMPREF9613_RS06065 or HMPREF9613_RS06060 or WP_002518388.1 or HMPREF9613_RS10975 or WP_002515422.1) or (HMPREF9613_RS09965 or HMPREF9613_RS00565 or HMPREF9613_RS00560 or HMPREF9613_RS09960)
   MetaNetX MNXR94221

150. Lysophospholipase L2 (2-acylglycerophosphoglycerol, n-C14:0), EC 3.1.1.5
   2-Acyl-sn-glycero-3-phosphoglycerol (n-C14:0) + Water => Glycerophosphoglycerol + proton + tetradecanoate (n-C14:0)  (cytosol)
   Genes: (WP_002518388.1 or WP_002515422.1 or HMPREF9613_RS10975 or HMPREF9613_RS06060 or HMPREF9613_RS06065) or (HMPREF9613_RS00565 or HMPREF9613_RS09960 or HMPREF9613_RS00560 or HMPREF9613_RS09965)
   MetaNetX MNXR94222

151. Lysophospholipase L2 (2-acylglycerophosphoglycerol, n-C14:1), EC 3.1.1.5
   2-Acyl-sn-glycero-3-phosphoglycerol (n-C14:1) + Water => Glycerophosphoglycerol + proton + tetradecenoate (n-C14:1)  (cytosol)
   Genes: (WP_002515422.1 or HMPREF9613_RS10975 or WP_002518388.1 or HMPREF9613_RS06065 or HMPREF9613_RS06060) or (HMPREF9613_RS09960 or HMPREF9613_RS00560 or HMPREF9613_RS00565 or HMPREF9613_RS09965)
   MetaNetX MNXR94223

152. Lysophospholipase L2 (2-acylglycerophosphoglycerol, n-C16:0), EC 3.1.1.5
   2-Acyl-sn-glycero-3-phosphoglycerol (n-C16:0) + Water => Glycerophosphoglycerol + proton + Hexadecanoate (n-C16:0)  (cytosol)
   Genes: (WP_002518388.1 or HMPREF9613_RS10975 or WP_002515422.1 or HMPREF9613_RS06060 or HMPREF9613_RS06065) or (HMPREF9613_RS00565 or HMPREF9613_RS09960 or HMPREF9613_RS00560 or HMPREF9613_RS09965)
   MetaNetX MNXR94224

153. Lysophospholipase L2 (2-acylglycerophosphoglycerol, n-C16:1), EC 3.1.1.5
   2-Acyl-sn-glycero-3-phosphoglycerol (n-C16:1) + Water => Glycerophosphoglycerol + proton + Hexadecenoate (n-C16:1)  (cytosol)
   Genes: (WP_002515422.1 or HMPREF9613_RS10975 or WP_002518388.1 or HMPREF9613_RS06065 or HMPREF9613_RS06060) or (HMPREF9613_RS00560 or HMPREF9613_RS09960 or HMPREF9613_RS00565 or HMPREF9613_RS09965)
   MetaNetX MNXR94225

154. Lysophospholipase L2 (2-acylglycerophosphoglycerol, n-C18:0), EC 3.1.1.5
   2-Acyl-sn-glycero-3-phosphoglycerol (n-C18:0) + Water => Glycerophosphoglycerol + proton + octadecanoate (n-C18:0)  (cytosol)
   Genes: (HMPREF9613_RS06060 or HMPREF9613_RS06065 or WP_002518388.1 or WP_002515422.1 or HMPREF9613_RS10975) or (HMPREF9613_RS09965 or HMPREF9613_RS00565 or HMPREF9613_RS00560 or HMPREF9613_RS09960)
   MetaNetX MNXR94226

155. Lysophospholipase L2 (2-acylglycerophosphoglycerol, n-C18:1), EC 3.1.1.5
   2-Acyl-sn-glycero-3-phosphoglycerol (n-C18:1) + Water => Glycerophosphoglycerol + proton + octadecenoate (n-C18:1)  (cytosol)
   Genes: (HMPREF9613_RS06060 or HMPREF9613_RS06065 or WP_002515422.1 or HMPREF9613_RS10975 or WP_002518388.1) or (HMPREF9613_RS00560 or HMPREF9613_RS09960 or HMPREF9613_RS00565 or HMPREF9613_RS09965)
   MetaNetX MNXR94227

156. Phosphoethanolamine Cytidyltransferase, EC 2.7.7.14
   CTP + O-phosphonatoethanaminium(1-) + proton => CDP-ethanolamine(1-) + Diphosphate  (cytosol)
   Genes: HMPREF9613_RS04925
   Rhea 24595; KEGG R02038; MetaNetX MNXR102498

157. Alkyl Acylglycerol Phosphoethanolamine Transferase
   1-alkyl 2-acylglycerol + CDP-ethanolamine(1-) + proton => 1-alkyl 2-acylglycerol 3-phosphoethanolamine + CMP + Water  (cytosol)
   Genes: HMPREF9613_RS05295 or WP_002520392.1

158. S-Adenosyl-L-Methionine:Ethanolamine-Phosphate N-Methyltransferase, EC 2.1.1.103
   S-Adenosyl-L-methionine + O-phosphonatoethanaminium(1-) <=> N-methylethanolaminium phosphate(1-) + S-Adenosyl-L-homocysteine + proton  (cytosol)
   Genes: WP_002515085.1
   KEGG R02037; MetaNetX MNXR105345

159. CTP:N-methylethanolamine-phosphate cytidylyltransferase
   N-methylethanolaminium phosphate(1-) + CTP + proton <=> CDP-N-methylethanolamine + Diphosphate  (cytosol)
   Genes: HMPREF9613_RS07755 or WP_002517178.1

Subsystem: Glycerophospholipid metabolism